# Metabolic pathways - Photorhabdus laumondii subsp. laumondii TTO1 (part 1 of 9)
KEGG pathway plu01100
Organism: Photorhabdus laumondii subsp. laumondii TTO1 (Prokaryotes > Bacteria > Enterobacteria > Photorhabdus)
Derived from the reference map by orthology, which does not show that the pathway is active here.
Class: Pathway map

[Fatty acid biosynthesis, elongation (module M00083, complete in this genome)]
Step 1: Acetyl-[acyl-carrier protein] + Malonyl-[acyl-carrier protein] <=> Acetoacetyl-[acp]. Acetyl-[acyl-carrier protein] + Malonyl-[acyl-carrier protein] <=> Acetoacetyl-[acp] + CO2 + Acyl-carrier protein (R04355, EC 2.3.1.179, 2.3.1.41). Catalysed by 3-oxoacyl-[acyl-carrier-protein] synthase I: fabB (plu3184); 3-oxoacyl-[acyl-carrier-protein] synthase II: unnamed protein product (plu1885), unnamed protein product (plu2217), fabF (plu2831), unnamed protein product (plu4190), unnamed protein product (plu4676).
Step 2: Acetoacetyl-[acp] <=> (3R)-3-Hydroxybutanoyl-[acyl-carrier protein]. (3R)-3-Hydroxybutanoyl-[acyl-carrier protein] + NADP+ <=> Acetoacetyl-[acp] + NADPH + H+ (R04533, EC 1.1.1.100). Catalysed by 3-oxoacyl-[acyl-carrier protein] reductase: unnamed protein product (plu1541), unnamed protein product (plu2075), fabG (plu2833), unnamed protein product (plu4678).
Step 3: (3R)-3-Hydroxybutanoyl-[acyl-carrier protein] <=> But-2-enoyl-[acyl-carrier protein]. (3R)-3-Hydroxybutanoyl-[acyl-carrier protein] <=> But-2-enoyl-[acyl-carrier protein] + H2O (R04428, EC 4.2.1.59). Catalysed by 3-hydroxyacyl-[acyl-carrier protein] dehydratase / trans-2-decenoyl-[acyl-carrier protein] isomerase: fabA (plu1772); 3-hydroxyacyl-[acyl-carrier-protein] dehydratase: fabZ (plu0683).
Step 4: But-2-enoyl-[acyl-carrier protein] <=> Butyryl-[acp]. Butyryl-[acp] + NAD+ <=> But-2-enoyl-[acyl-carrier protein] + NADH + H+ (R04429, EC 1.3.1.9). Catalysed by enoyl-[acyl-carrier protein] reductase I: fabI (plu2592). Alternatively: Butyryl-[acp] + NADP+ <=> But-2-enoyl-[acyl-carrier protein] + NADPH + H+ (R04430, EC 1.3.1.10). Catalysed by enoyl-[acyl-carrier protein] reductase I: fabI.
Step 5: Butyryl-[acp] + Malonyl-[acyl-carrier protein] <=> 3-Oxohexanoyl-[acp]. Butyryl-[acp] + Malonyl-[acyl-carrier protein] <=> 3-Oxohexanoyl-[acp] + CO2 + Acyl-carrier protein (R04952, EC 2.3.1.179, 2.3.1.41). Catalysed by 3-oxoacyl-[acyl-carrier-protein] synthase I: fabB; 3-oxoacyl-[acyl-carrier-protein] synthase II: unnamed protein product, fabF.
Step 6: 3-Oxohexanoyl-[acp] <=> (3R)-3-Hydroxyhexanoyl-[acyl-carrier protein]. (3R)-3-Hydroxyhexanoyl-[acyl-carrier protein] + NADP+ <=> 3-Oxohexanoyl-[acp] + NADPH + H+ (R04953, EC 1.1.1.100). Catalysed by 3-oxoacyl-[acyl-carrier protein] reductase: unnamed protein product, fabG.
Step 7: (3R)-3-Hydroxyhexanoyl-[acyl-carrier protein] <=> trans-Hex-2-enoyl-[acp]. (3R)-3-Hydroxyhexanoyl-[acyl-carrier protein] <=> trans-Hex-2-enoyl-[acp] + H2O (R04954, EC 4.2.1.59). Catalysed by 3-hydroxyacyl-[acyl-carrier protein] dehydratase / trans-2-decenoyl-[acyl-carrier protein] isomerase: fabA; 3-hydroxyacyl-[acyl-carrier-protein] dehydratase: fabZ.
Step 8: trans-Hex-2-enoyl-[acp] <=> Hexanoyl-[acp]. Hexanoyl-[acp] + NAD+ <=> trans-Hex-2-enoyl-[acp] + NADH + H+ (R04955, EC 1.3.1.9). Catalysed by enoyl-[acyl-carrier protein] reductase I: fabI. Alternatively: Hexanoyl-[acp] + NADP+ <=> trans-Hex-2-enoyl-[acp] + NADPH + H+ (R04956, EC 1.3.1.10). Catalysed by enoyl-[acyl-carrier protein] reductase I: fabI.
Step 9: Hexanoyl-[acp] + Malonyl-[acyl-carrier protein] <=> 3-Oxooctanoyl-[acp]. Hexanoyl-[acp] + Malonyl-[acyl-carrier protein] <=> 3-Oxooctanoyl-[acp] + CO2 + Acyl-carrier protein (R04957, EC 2.3.1.179, 2.3.1.41). Catalysed by 3-oxoacyl-[acyl-carrier-protein] synthase I: fabB; 3-oxoacyl-[acyl-carrier-protein] synthase II: unnamed protein product, fabF.
Step 10: 3-Oxooctanoyl-[acp] <=> (3R)-3-Hydroxyoctanoyl-[acyl-carrier protein]. (3R)-3-Hydroxyoctanoyl-[acyl-carrier protein] + NADP+ <=> 3-Oxooctanoyl-[acp] + NADPH + H+ (R04536, EC 1.1.1.100). Catalysed by 3-oxoacyl-[acyl-carrier protein] reductase: unnamed protein product, fabG.
Step 11: (3R)-3-Hydroxyoctanoyl-[acyl-carrier protein] <=> trans-Oct-2-enoyl-[acp]. (3R)-3-Hydroxyoctanoyl-[acyl-carrier protein] <=> trans-Oct-2-enoyl-[acp] + H2O (R04537, EC 4.2.1.59). Catalysed by 3-hydroxyacyl-[acyl-carrier protein] dehydratase / trans-2-decenoyl-[acyl-carrier protein] isomerase: fabA; 3-hydroxyacyl-[acyl-carrier-protein] dehydratase: fabZ.
Step 12: trans-Oct-2-enoyl-[acp] <=> Octanoyl-[acp]. Octanoyl-[acp] + NAD+ <=> trans-Oct-2-enoyl-[acp] + NADH + H+ (R04958, EC 1.3.1.9). Catalysed by enoyl-[acyl-carrier protein] reductase I: fabI. Alternatively: Octanoyl-[acp] + NADP+ <=> trans-Oct-2-enoyl-[acp] + NADPH + H+ (R04959, EC 1.3.1.10). Catalysed by enoyl-[acyl-carrier protein] reductase I: fabI.
Step 13: Octanoyl-[acp] + Malonyl-[acyl-carrier protein] <=> 3-Oxodecanoyl-[acp]. Octanoyl-[acp] + Malonyl-[acyl-carrier protein] <=> 3-Oxodecanoyl-[acp] + CO2 + Acyl-carrier protein (R04960, EC 2.3.1.179, 2.3.1.41). Catalysed by 3-oxoacyl-[acyl-carrier-protein] synthase I: fabB; 3-oxoacyl-[acyl-carrier-protein] synthase II: unnamed protein product, fabF.
Step 14: 3-Oxodecanoyl-[acp] <=> (3R)-3-Hydroxydecanoyl-[acyl-carrier protein]. (3R)-3-Hydroxydecanoyl-[acyl-carrier protein] + NADP+ <=> 3-Oxodecanoyl-[acp] + NADPH (R04534, EC 1.1.1.100). Catalysed by 3-oxoacyl-[acyl-carrier protein] reductase: unnamed protein product, fabG.
Step 15: (3R)-3-Hydroxydecanoyl-[acyl-carrier protein] <=> trans-Dec-2-enoyl-[acp]. (3R)-3-Hydroxydecanoyl-[acyl-carrier protein] <=> trans-Dec-2-enoyl-[acp] + H2O (R04535, EC 4.2.1.59). Catalysed by 3-hydroxyacyl-[acyl-carrier protein] dehydratase / trans-2-decenoyl-[acyl-carrier protein] isomerase: fabA; 3-hydroxyacyl-[acyl-carrier-protein] dehydratase: fabZ.
Step 16: trans-Dec-2-enoyl-[acp] <=> Decanoyl-[acp]. Decanoyl-[acp] + NAD+ <=> trans-Dec-2-enoyl-[acp] + NADH + H+ (R04961, EC 1.3.1.9). Catalysed by enoyl-[acyl-carrier protein] reductase I: fabI. Alternatively: Decanoyl-[acp] + NADP+ <=> trans-Dec-2-enoyl-[acp] + NADPH + H+ (R04962, EC 1.3.1.10). Catalysed by enoyl-[acyl-carrier protein] reductase I: fabI.
Step 17: Decanoyl-[acp] + Malonyl-[acyl-carrier protein] <=> 3-Oxododecanoyl-[acp]. Decanoyl-[acp] + Malonyl-[acyl-carrier protein] <=> 3-Oxododecanoyl-[acp] + CO2 + Acyl-carrier protein (R04963, EC 2.3.1.179, 2.3.1.41). Catalysed by 3-oxoacyl-[acyl-carrier-protein] synthase I: fabB; 3-oxoacyl-[acyl-carrier-protein] synthase II: unnamed protein product, fabF.
Step 18: 3-Oxododecanoyl-[acp] <=> (3R)-3-Hydroxydodecanoyl-[acyl-carrier protein]. (3R)-3-Hydroxydodecanoyl-[acyl-carrier protein] + NADP+ <=> 3-Oxododecanoyl-[acp] + NADPH + H+ (R04964, EC 1.1.1.100). Catalysed by 3-oxoacyl-[acyl-carrier protein] reductase: unnamed protein product, fabG.
Step 19: (3R)-3-Hydroxydodecanoyl-[acyl-carrier protein] <=> trans-Dodec-2-enoyl-[acp]. (3R)-3-Hydroxydodecanoyl-[acyl-carrier protein] <=> trans-Dodec-2-enoyl-[acp] + H2O (R04965, EC 4.2.1.59). Catalysed by 3-hydroxyacyl-[acyl-carrier protein] dehydratase / trans-2-decenoyl-[acyl-carrier protein] isomerase: fabA; 3-hydroxyacyl-[acyl-carrier-protein] dehydratase: fabZ.
Step 20: trans-Dodec-2-enoyl-[acp] <=> Dodecanoyl-[acyl-carrier protein]. Dodecanoyl-[acyl-carrier protein] + NAD+ <=> trans-Dodec-2-enoyl-[acp] + NADH + H+ (R04724, EC 1.3.1.9). Catalysed by enoyl-[acyl-carrier protein] reductase I: fabI. Alternatively: Dodecanoyl-[acyl-carrier protein] + NADP+ <=> trans-Dodec-2-enoyl-[acp] + NADPH + H+ (R04725, EC 1.3.1.10). Catalysed by enoyl-[acyl-carrier protein] reductase I: fabI.
Step 21: Dodecanoyl-[acyl-carrier protein] + Malonyl-[acyl-carrier protein] <=> 3-Oxotetradecanoyl-[acp]. Dodecanoyl-[acyl-carrier protein] + Malonyl-[acyl-carrier protein] <=> 3-Oxotetradecanoyl-[acp] + CO2 + Acyl-carrier protein (R04726, EC 2.3.1.179, 2.3.1.41). Catalysed by 3-oxoacyl-[acyl-carrier-protein] synthase I: fabB; 3-oxoacyl-[acyl-carrier-protein] synthase II: unnamed protein product, fabF.
Step 22: 3-Oxotetradecanoyl-[acp] <=> (3R)-3-Hydroxytetradecanoyl-[acyl-carrier protein]. (3R)-3-Hydroxytetradecanoyl-[acyl-carrier protein] + NADP+ <=> 3-Oxotetradecanoyl-[acp] + NADPH + H+ (R04566, EC 1.1.1.100). Catalysed by 3-oxoacyl-[acyl-carrier protein] reductase: unnamed protein product, fabG.
Step 23: (3R)-3-Hydroxytetradecanoyl-[acyl-carrier protein] <=> trans-Tetradec-2-enoyl-[acp]. (3R)-3-Hydroxytetradecanoyl-[acyl-carrier protein] <=> trans-Tetradec-2-enoyl-[acp] + H2O (R04568, EC 4.2.1.59). Catalysed by 3-hydroxyacyl-[acyl-carrier protein] dehydratase / trans-2-decenoyl-[acyl-carrier protein] isomerase: fabA; 3-hydroxyacyl-[acyl-carrier-protein] dehydratase: fabZ.
Step 24: trans-Tetradec-2-enoyl-[acp] <=> Tetradecanoyl-[acp]. Tetradecanoyl-[acp] + NAD+ <=> trans-Tetradec-2-enoyl-[acp] + NADH + H+ (R04966, EC 1.3.1.9). Catalysed by enoyl-[acyl-carrier protein] reductase I: fabI. Alternatively: Tetradecanoyl-[acp] + NADP+ <=> trans-Tetradec-2-enoyl-[acp] + NADPH + H+ (R04967, EC 1.3.1.10). Catalysed by enoyl-[acyl-carrier protein] reductase I: fabI.
Step 25: Tetradecanoyl-[acp] + Malonyl-[acyl-carrier protein] <=> 3-Oxohexadecanoyl-[acp]. Tetradecanoyl-[acp] + Malonyl-[acyl-carrier protein] <=> 3-Oxohexadecanoyl-[acp] + CO2 + Acyl-carrier protein (R04968, EC 2.3.1.179, 2.3.1.41). Catalysed by 3-oxoacyl-[acyl-carrier-protein] synthase I: fabB; 3-oxoacyl-[acyl-carrier-protein] synthase II: unnamed protein product, fabF.
Step 26: 3-Oxohexadecanoyl-[acp] <=> (3R)-3-Hydroxypalmitoyl-[acyl-carrier protein]. (3R)-3-Hydroxypalmitoyl-[acyl-carrier protein] + NADP+ <=> 3-Oxohexadecanoyl-[acp] + NADPH + H+ (R04543, EC 1.1.1.100). Catalysed by 3-oxoacyl-[acyl-carrier protein] reductase: unnamed protein product, fabG.
Step 27: (3R)-3-Hydroxypalmitoyl-[acyl-carrier protein] <=> trans-Hexadec-2-enoyl-[acp]. (3R)-3-Hydroxypalmitoyl-[acyl-carrier protein] <=> trans-Hexadec-2-enoyl-[acp] + H2O (R04544, EC 4.2.1.59). Catalysed by 3-hydroxyacyl-[acyl-carrier protein] dehydratase / trans-2-decenoyl-[acyl-carrier protein] isomerase: fabA; 3-hydroxyacyl-[acyl-carrier-protein] dehydratase: fabZ.
Step 28: trans-Hexadec-2-enoyl-[acp] <=> Hexadecanoyl-[acp]. Hexadecanoyl-[acp] + NAD+ <=> trans-Hexadec-2-enoyl-[acp] + NADH + H+ (R04969, EC 1.3.1.9). Catalysed by enoyl-[acyl-carrier protein] reductase I: fabI. Alternatively: Hexadecanoyl-[acp] + NADP+ <=> trans-Hexadec-2-enoyl-[acp] + NADPH + H+ (R04970, EC 1.3.1.10). Catalysed by enoyl-[acyl-carrier protein] reductase I: fabI.

[beta-Oxidation (module M00087, complete in this genome)]
Step 1: Palmitoyl-CoA <=> trans-Hexadec-2-enoyl-CoA. Palmitoyl-CoA + FAD <=> trans-Hexadec-2-enoyl-CoA + FADH2 (R01279, EC 1.3.3.6, 1.3.8.7, 1.3.99.-). Catalysed by acyl-CoA oxidase: unnamed protein product (plu2336); acyl-CoA dehydrogenase: unnamed protein product (plu0762); acyl-CoA dehydrogenase: unnamed protein product (plu1192).
Step 2: trans-Hexadec-2-enoyl-CoA <=> (S)-3-Hydroxyhexadecanoyl-CoA. (S)-3-Hydroxyhexadecanoyl-CoA <=> trans-Hexadec-2-enoyl-CoA + H2O (R04738, EC 4.2.1.17). Catalysed by 3-hydroxyacyl-CoA dehydrogenase / enoyl-CoA hydratase / 3-hydroxybutyryl-CoA epimerase: unnamed protein product (plu3200); 3-hydroxyacyl-CoA dehydrogenase / enoyl-CoA hydratase / 3-hydroxybutyryl-CoA epimerase / enoyl-CoA isomerase: fadB (plu4402).
Step 3: (S)-3-Hydroxyhexadecanoyl-CoA <=> 3-Oxopalmitoyl-CoA. (S)-3-Hydroxyhexadecanoyl-CoA + NAD+ <=> 3-Oxopalmitoyl-CoA + NADH + H+ (R04737, EC 1.1.1.35). Catalysed by 3-hydroxyacyl-CoA dehydrogenase / enoyl-CoA hydratase / 3-hydroxybutyryl-CoA epimerase: unnamed protein product; 3-hydroxyacyl-CoA dehydrogenase / enoyl-CoA hydratase / 3-hydroxybutyryl-CoA epimerase / enoyl-CoA isomerase: fadB.
Step 4: 3-Oxopalmitoyl-CoA <=> Tetradecanoyl-CoA + Acetyl-CoA. Tetradecanoyl-CoA + Acetyl-CoA <=> CoA + 3-Oxopalmitoyl-CoA (R03991, EC 2.3.1.16). Catalysed by acetyl-CoA acyltransferase: unnamed protein product (plu3201), fadA (plu4403).
Step 5: Tetradecanoyl-CoA <=> trans-Tetradec-2-enoyl-CoA. Tetradecanoyl-CoA + FAD <=> trans-Tetradec-2-enoyl-CoA + FADH2 (R03990, EC 1.3.3.6, 1.3.8.7, 1.3.99.-). Catalysed by acyl-CoA oxidase: unnamed protein product; acyl-CoA dehydrogenase: unnamed protein product; acyl-CoA dehydrogenase: unnamed protein product.
Step 6: trans-Tetradec-2-enoyl-CoA <=> (S)-3-Hydroxytetradecanoyl-CoA. (S)-3-Hydroxytetradecanoyl-CoA <=> trans-Tetradec-2-enoyl-CoA + H2O (R04740, EC 4.2.1.17). Catalysed by 3-hydroxyacyl-CoA dehydrogenase / enoyl-CoA hydratase / 3-hydroxybutyryl-CoA epimerase: unnamed protein product; 3-hydroxyacyl-CoA dehydrogenase / enoyl-CoA hydratase / 3-hydroxybutyryl-CoA epimerase / enoyl-CoA isomerase: fadB.
Step 7: (S)-3-Hydroxytetradecanoyl-CoA <=> 3-Oxotetradecanoyl-CoA. (S)-3-Hydroxytetradecanoyl-CoA + NAD+ <=> 3-Oxotetradecanoyl-CoA + NADH (R04739, EC 1.1.1.35). Catalysed by 3-hydroxyacyl-CoA dehydrogenase / enoyl-CoA hydratase / 3-hydroxybutyryl-CoA epimerase: unnamed protein product; 3-hydroxyacyl-CoA dehydrogenase / enoyl-CoA hydratase / 3-hydroxybutyryl-CoA epimerase / enoyl-CoA isomerase: fadB.
Step 8: 3-Oxotetradecanoyl-CoA <=> Lauroyl-CoA + Acetyl-CoA. Lauroyl-CoA + Acetyl-CoA <=> CoA + 3-Oxotetradecanoyl-CoA (R03858, EC 2.3.1.16). Catalysed by acetyl-CoA acyltransferase: unnamed protein product, fadA.
Step 9: Lauroyl-CoA <=> 2-trans-Dodecenoyl-CoA. Lauroyl-CoA + FAD <=> 2-trans-Dodecenoyl-CoA + FADH2 (R03857, EC 1.3.3.6, 1.3.8.7, 1.3.99.-). Catalysed by acyl-CoA oxidase: unnamed protein product; acyl-CoA dehydrogenase: unnamed protein product; acyl-CoA dehydrogenase: unnamed protein product.
Step 10: 2-trans-Dodecenoyl-CoA <=> (S)-3-Hydroxydodecanoyl-CoA. (S)-3-Hydroxydodecanoyl-CoA <=> 2-trans-Dodecenoyl-CoA + H2O (R04170, EC 4.2.1.17). Catalysed by 3-hydroxyacyl-CoA dehydrogenase / enoyl-CoA hydratase / 3-hydroxybutyryl-CoA epimerase: unnamed protein product; 3-hydroxyacyl-CoA dehydrogenase / enoyl-CoA hydratase / 3-hydroxybutyryl-CoA epimerase / enoyl-CoA isomerase: fadB.
Step 11: (S)-3-Hydroxydodecanoyl-CoA <=> 3-Oxododecanoyl-CoA. (S)-3-Hydroxydodecanoyl-CoA + NAD+ <=> 3-Oxododecanoyl-CoA + NADH + H+ (R04741, EC 1.1.1.35). Catalysed by 3-hydroxyacyl-CoA dehydrogenase / enoyl-CoA hydratase / 3-hydroxybutyryl-CoA epimerase: unnamed protein product; 3-hydroxyacyl-CoA dehydrogenase / enoyl-CoA hydratase / 3-hydroxybutyryl-CoA epimerase / enoyl-CoA isomerase: fadB.
Step 12: 3-Oxododecanoyl-CoA <=> Decanoyl-CoA + Acetyl-CoA. Decanoyl-CoA + Acetyl-CoA <=> CoA + 3-Oxododecanoyl-CoA (R04742, EC 2.3.1.16). Catalysed by acetyl-CoA acyltransferase: unnamed protein product, fadA.
Step 13: Decanoyl-CoA <=> trans-Dec-2-enoyl-CoA. Decanoyl-CoA + FAD <=> trans-Dec-2-enoyl-CoA + FADH2 (R04754, EC 1.3.3.6, 1.3.8.7, 1.3.99.-). Catalysed by acyl-CoA oxidase: unnamed protein product; acyl-CoA dehydrogenase: unnamed protein product; acyl-CoA dehydrogenase: unnamed protein product.
Step 14: trans-Dec-2-enoyl-CoA <=> (S)-Hydroxydecanoyl-CoA. (S)-Hydroxydecanoyl-CoA <=> trans-Dec-2-enoyl-CoA + H2O (R04744, EC 4.2.1.17). Catalysed by 3-hydroxyacyl-CoA dehydrogenase / enoyl-CoA hydratase / 3-hydroxybutyryl-CoA epimerase: unnamed protein product; 3-hydroxyacyl-CoA dehydrogenase / enoyl-CoA hydratase / 3-hydroxybutyryl-CoA epimerase / enoyl-CoA isomerase: fadB.
Step 15: (S)-Hydroxydecanoyl-CoA <=> 3-Oxodecanoyl-CoA. Reaction R04743. No gene is listed for this step.
Step 16: 3-Oxodecanoyl-CoA <=> Octanoyl-CoA + Acetyl-CoA. Octanoyl-CoA + Acetyl-CoA <=> CoA + 3-Oxodecanoyl-CoA (R03778, EC 2.3.1.16). Catalysed by acetyl-CoA acyltransferase: unnamed protein product, fadA.
Step 17: Octanoyl-CoA <=> trans-Oct-2-enoyl-CoA. Octanoyl-CoA + FAD <=> trans-Oct-2-enoyl-CoA + FADH2 (R03777, EC 1.3.3.6, 1.3.8.7, 1.3.99.-). Catalysed by acyl-CoA oxidase: unnamed protein product; acyl-CoA dehydrogenase: unnamed protein product; acyl-CoA dehydrogenase: unnamed protein product.
Step 18: trans-Oct-2-enoyl-CoA <=> (S)-3-Hydroxyoctanoyl-CoA. (S)-3-Hydroxyoctanoyl-CoA <=> trans-Oct-2-enoyl-CoA + H2O (R04746, EC 4.2.1.17). Catalysed by 3-hydroxyacyl-CoA dehydrogenase / enoyl-CoA hydratase / 3-hydroxybutyryl-CoA epimerase: unnamed protein product; 3-hydroxyacyl-CoA dehydrogenase / enoyl-CoA hydratase / 3-hydroxybutyryl-CoA epimerase / enoyl-CoA isomerase: fadB.
Step 19: (S)-3-Hydroxyoctanoyl-CoA <=> 3-Oxooctanoyl-CoA. (S)-3-Hydroxyoctanoyl-CoA + NAD+ <=> 3-Oxooctanoyl-CoA + NADH + H+ (R04745, EC 1.1.1.35). Catalysed by 3-hydroxyacyl-CoA dehydrogenase / enoyl-CoA hydratase / 3-hydroxybutyryl-CoA epimerase: unnamed protein product; 3-hydroxyacyl-CoA dehydrogenase / enoyl-CoA hydratase / 3-hydroxybutyryl-CoA epimerase / enoyl-CoA isomerase: fadB.
Step 20: 3-Oxooctanoyl-CoA <=> Hexanoyl-CoA + Acetyl-CoA. Hexanoyl-CoA + Acetyl-CoA <=> CoA + 3-Oxooctanoyl-CoA (R04747, EC 2.3.1.16). Catalysed by acetyl-CoA acyltransferase: unnamed protein product, fadA.
Step 21: Hexanoyl-CoA <=> trans-Hex-2-enoyl-CoA. Hexanoyl-CoA + FAD <=> trans-Hex-2-enoyl-CoA + FADH2 (R04751, EC 1.3.3.6, 1.3.8.7, 1.3.99.-). Catalysed by acyl-CoA oxidase: unnamed protein product; acyl-CoA dehydrogenase: unnamed protein product; acyl-CoA dehydrogenase: unnamed protein product.
Step 22: trans-Hex-2-enoyl-CoA <=> (S)-Hydroxyhexanoyl-CoA. (S)-Hydroxyhexanoyl-CoA <=> trans-Hex-2-enoyl-CoA + H2O (R04749, EC 4.2.1.17). Catalysed by 3-hydroxyacyl-CoA dehydrogenase / enoyl-CoA hydratase / 3-hydroxybutyryl-CoA epimerase: unnamed protein product; 3-hydroxyacyl-CoA dehydrogenase / enoyl-CoA hydratase / 3-hydroxybutyryl-CoA epimerase / enoyl-CoA isomerase: fadB.
Step 23: (S)-Hydroxyhexanoyl-CoA <=> 3-Oxohexanoyl-CoA. (S)-Hydroxyhexanoyl-CoA + NAD+ <=> 3-Oxohexanoyl-CoA + NADH + H+ (R04748, EC 1.1.1.35). Catalysed by 3-hydroxyacyl-CoA dehydrogenase / enoyl-CoA hydratase / 3-hydroxybutyryl-CoA epimerase: unnamed protein product; 3-hydroxyacyl-CoA dehydrogenase / enoyl-CoA hydratase / 3-hydroxybutyryl-CoA epimerase / enoyl-CoA isomerase: fadB.
Step 24: 3-Oxohexanoyl-CoA <=> Butanoyl-CoA + Acetyl-CoA. Acetyl-CoA + Butanoyl-CoA <=> CoA + 3-Oxohexanoyl-CoA (R01177, EC 2.3.1.16). Catalysed by acetyl-CoA acyltransferase: unnamed protein product, fadA.
Step 25: Butanoyl-CoA <=> Crotonoyl-CoA. Butanoyl-CoA + FAD <=> FADH2 + Crotonoyl-CoA (R01175, EC 1.3.3.6, 1.3.8.7, 1.3.99.-). Catalysed by acyl-CoA oxidase: unnamed protein product; acyl-CoA dehydrogenase: unnamed protein product; acyl-CoA dehydrogenase: unnamed protein product.
Step 26: Crotonoyl-CoA <=> (S)-3-Hydroxybutanoyl-CoA. (S)-3-Hydroxybutanoyl-CoA <=> Crotonoyl-CoA + H2O (R03026, EC 4.2.1.17). Catalysed by 3-hydroxyacyl-CoA dehydrogenase / enoyl-CoA hydratase / 3-hydroxybutyryl-CoA epimerase: unnamed protein product; 3-hydroxyacyl-CoA dehydrogenase / enoyl-CoA hydratase / 3-hydroxybutyryl-CoA epimerase / enoyl-CoA isomerase: fadB.
Step 27: (S)-3-Hydroxybutanoyl-CoA <=> Acetoacetyl-CoA. (S)-3-Hydroxybutanoyl-CoA + NAD+ <=> Acetoacetyl-CoA + NADH + H+ (R01975, EC 1.1.1.35). Catalysed by 3-hydroxyacyl-CoA dehydrogenase / enoyl-CoA hydratase / 3-hydroxybutyryl-CoA epimerase: unnamed protein product; 3-hydroxyacyl-CoA dehydrogenase / enoyl-CoA hydratase / 3-hydroxybutyryl-CoA epimerase / enoyl-CoA isomerase: fadB.
Step 28: Acetoacetyl-CoA <=> Acetyl-CoA. 2 Acetyl-CoA <=> CoA + Acetoacetyl-CoA (R00238, EC 2.3.1.16). Catalysed by acetyl-CoA acyltransferase: unnamed protein product, fadA.

[Tetrahydrofolate biosynthesis, GTP => THF (module M00126, complete in this genome)]
Step 1: GTP <=> Formamidopyrimidine nucleoside triphosphate. GTP + H2O <=> Formamidopyrimidine nucleoside triphosphate (R00428, EC 3.5.4.16). Catalysed by GTP cyclohydrolase IA: folE (plu1543), unnamed protein product (plu2793).
Step 2: Formamidopyrimidine nucleoside triphosphate <=> 2,5-Diaminopyrimidine nucleoside triphosphate. Formamidopyrimidine nucleoside triphosphate + H2O <=> 2,5-Diaminopyrimidine nucleoside triphosphate + Formate (R05046, EC 3.5.4.16). Catalysed by GTP cyclohydrolase IA: folE, unnamed protein product.
Step 3: 2,5-Diaminopyrimidine nucleoside triphosphate <=> 2,5-Diamino-6-(5'-triphosphoryl-3',4'-trihydroxy-2'-oxopentyl)-amino-4-oxopyrimidine (R05048, EC 3.5.4.16). Catalysed by GTP cyclohydrolase IA: folE, unnamed protein product.
Step 4: 2,5-Diamino-6-(5'-triphosphoryl-3',4'-trihydroxy-2'-oxopentyl)-amino-4-oxopyrimidine <=> 7,8-Dihydroneopterin 3'-triphosphate. 7,8-Dihydroneopterin 3'-triphosphate + H2O <=> 2,5-Diamino-6-(5'-triphosphoryl-3',4'-trihydroxy-2'-oxopentyl)-amino-4-oxopyrimidine (R04639, EC 3.5.4.16). Catalysed by GTP cyclohydrolase IA: folE, unnamed protein product.
Step 5: 7,8-Dihydroneopterin 3'-triphosphate <=> Dihydroneopterin phosphate. 7,8-Dihydroneopterin 3'-triphosphate + H2O <=> Dihydroneopterin phosphate + Diphosphate (R04638, EC 3.6.1.67). Catalysed by dihydroneopterin triphosphate diphosphatase: nudB (plu2108).
Step 6: Dihydroneopterin phosphate <=> 7,8-Dihydroneopterin. Reaction R04621. No gene is listed for this step.
* Alternative to steps 5-6: 7,8-Dihydroneopterin 3'-triphosphate <=> 7,8-Dihydroneopterin. 7,8-Dihydroneopterin 3'-triphosphate + 3 H2O <=> 7,8-Dihydroneopterin + 3 Orthophosphate (R04620, EC 3.1.3.1). Catalysed by alkaline phosphatase: phoA (plu4256).
Step 7: 7,8-Dihydroneopterin <=> 6-(Hydroxymethyl)-7,8-dihydropterin. 7,8-Dihydroneopterin <=> Glycolaldehyde + 6-(Hydroxymethyl)-7,8-dihydropterin (R03504, EC 4.1.2.25). Catalysed by 7,8-dihydroneopterin aldolase/epimerase/oxygenase: folB (plu3974).
Step 8: 6-(Hydroxymethyl)-7,8-dihydropterin <=> 6-Hydroxymethyl-7,8-dihydropterin diphosphate. ATP + 6-(Hydroxymethyl)-7,8-dihydropterin <=> AMP + 6-Hydroxymethyl-7,8-dihydropterin diphosphate (R03503, EC 2.7.6.3). Catalysed by 2-amino-4-hydroxy-6-hydroxymethyldihydropteridine diphosphokinase: folK (plu0873), unnamed protein product (plu2799).
Step 9: From the product of step 7: 6-(Hydroxymethyl)-7,8-dihydropterin <=> Dihydropteroate. 6-(Hydroxymethyl)-7,8-dihydropterin + 4-Aminobenzoate <=> Dihydropteroate + H2O (R03066, EC 2.5.1.15). Catalysed by dihydropteroate synthase: folP (plu4534).
Step 10: From the product of step 8: 6-Hydroxymethyl-7,8-dihydropterin diphosphate <=> Dihydropteroate. 6-Hydroxymethyl-7,8-dihydropterin diphosphate + 4-Aminobenzoate <=> Diphosphate + Dihydropteroate (R03067, EC 2.5.1.15). Catalysed by dihydropteroate synthase: folP.
Step 11: Dihydropteroate <=> Dihydrofolate. ATP + Dihydropteroate + L-Glutamate <=> ADP + Orthophosphate + Dihydrofolate (R02237, EC 6.3.2.12, 6.3.2.17). Catalysed by dihydrofolate synthase / folylpolyglutamate synthase: folC (plu3170).
Step 12: Dihydrofolate <=> Tetrahydrofolate. Tetrahydrofolate + NAD+ <=> Dihydrofolate + NADH + H+ (R00936, EC 1.5.1.3). Catalysed by dihydrofolate reductase: folA (plu0606). Alternatively: Tetrahydrofolate + NADP+ <=> Dihydrofolate + NADPH + H+ (R00939, EC 1.5.1.3). Catalysed by dihydrofolate reductase: folA.

[Pentose phosphate pathway (Pentose phosphate cycle) (module M00004, complete in this genome)]
Step 1: beta-D-Glucose 6-phosphate <=> D-Glucono-1,5-lactone 6-phosphate. beta-D-Glucose 6-phosphate + NADP+ <=> D-Glucono-1,5-lactone 6-phosphate + NADPH + H+ (R02736, EC 1.1.1.363, 1.1.1.49). Catalysed by glucose-6-phosphate 1-dehydrogenase: zwf (plu2122). Alternatively: beta-D-Glucose 6-phosphate + NAD+ <=> D-Glucono-1,5-lactone 6-phosphate + NADH + H+ (R10907, EC 1.1.1.363). Catalysed by glucose-6-phosphate 1-dehydrogenase: zwf.
Step 2: D-Glucono-1,5-lactone 6-phosphate <=> 6-Phospho-D-gluconate. D-Glucono-1,5-lactone 6-phosphate + H2O <=> 6-Phospho-D-gluconate (R02035, EC 3.1.1.31). Catalysed by 6-phosphogluconolactonase: unnamed protein product (plu1480).
Step 3: 6-Phospho-D-gluconate <=> D-Ribulose 5-phosphate. 6-Phospho-D-gluconate + NADP+ <=> D-Ribulose 5-phosphate + CO2 + NADPH + H+ (R01528, EC 1.1.1.44). Catalysed by 6-phosphogluconate dehydrogenase: gnd (plu1560). Alternatively: 6-Phospho-D-gluconate + NAD+ <=> D-Ribulose 5-phosphate + CO2 + NADH + H+ (R10221, EC 1.1.1.343). Catalysed by 6-phosphogluconate dehydrogenase: gnd.
Step 4: D-Ribulose 5-phosphate <=> D-Xylulose 5-phosphate (R01529, EC 5.1.3.1). Catalysed by ribulose-phosphate 3-epimerase: rpe (plu0086).
Step 5: From the product of step 3: D-Ribulose 5-phosphate <=> D-Ribose 5-phosphate. D-Ribose 5-phosphate <=> D-Ribulose 5-phosphate (R01056, EC 5.3.1.6). Catalysed by ribose 5-phosphate isomerase A: rpiA (plu3606).
Step 6: D-Ribose 5-phosphate + D-Xylulose 5-phosphate <=> Sedoheptulose 7-phosphate + D-Glyceraldehyde 3-phosphate. Sedoheptulose 7-phosphate + D-Glyceraldehyde 3-phosphate <=> D-Ribose 5-phosphate + D-Xylulose 5-phosphate (R01641, EC 2.2.1.1). Catalysed by transketolase: tktA (plu0946).
Step 7: Sedoheptulose 7-phosphate + D-Glyceraldehyde 3-phosphate <=> D-Erythrose 4-phosphate + D-Fructose 6-phosphate (R08575, EC 2.2.1.2). Catalysed by transaldolase: talB (plu0568).
Step 8: D-Erythrose 4-phosphate + D-Xylulose 5-phosphate <=> D-Fructose 6-phosphate + D-Glyceraldehyde 3-phosphate. D-Fructose 6-phosphate + D-Glyceraldehyde 3-phosphate <=> D-Erythrose 4-phosphate + D-Xylulose 5-phosphate (R01067, EC 2.2.1.1). Catalysed by transketolase: tktA.
Step 9: D-Fructose 6-phosphate <=> alpha-D-Glucose 6-phosphate. alpha-D-Glucose 6-phosphate <=> D-Fructose 6-phosphate (R13199, EC 5.3.1.9). Catalysed by glucose-6-phosphate isomerase: pgi (plu4379).
Step 10: alpha-D-Glucose 6-phosphate <=> beta-D-Glucose 6-phosphate (R02739, EC 5.3.1.9). Catalysed by glucose-6-phosphate isomerase: pgi.

[Citrate cycle (TCA cycle, Krebs cycle) (module M00009, complete in this genome)]
Step 1: Acetyl-CoA + Oxaloacetate <=> Citrate. Citrate + CoA <=> Acetyl-CoA + H2O + Oxaloacetate (R00351, EC 2.3.3.1, 2.3.3.5). Catalysed by citrate synthase: gltA (plu1425), unnamed protein product (plu3138); 2-methylcitrate synthase: prpC (plu3541).
Step 2: Citrate <=> Isocitrate. Citrate <=> cis-Aconitate + H2O (R01325, EC 4.2.1.3). Catalysed by aconitate hydratase: acnA (plu2432); aconitate hydratase 2 / 2-methylisocitrate dehydratase: acnB (plu3619). Then: Isocitrate <=> cis-Aconitate + H2O (R01900, EC 4.2.1.3). Catalysed by aconitate hydratase: acnA; aconitate hydratase 2 / 2-methylisocitrate dehydratase: acnB. Alternatively: Citrate <=> Isocitrate (R01324, EC 4.2.1.3). Catalysed by aconitate hydratase: acnA; aconitate hydratase 2 / 2-methylisocitrate dehydratase: acnB.
Step 3: Isocitrate <=> 2-Oxoglutarate. Isocitrate + NADP+ <=> Oxalosuccinate + NADPH + H+ (R01899, EC 1.1.1.42). Catalysed by isocitrate dehydrogenase: icd (plu2801). Then: Oxalosuccinate <=> 2-Oxoglutarate + CO2 (R00268, EC 1.1.1.42). Catalysed by isocitrate dehydrogenase: icd. Alternatively: Isocitrate + NADP+ <=> 2-Oxoglutarate + CO2 + NADPH + H+ (R00267, EC 1.1.1.42). Catalysed by isocitrate dehydrogenase: icd.
Step 4: 2-Oxoglutarate + Enzyme N6-(lipoyl)lysine => [Dihydrolipoyllysine-residue succinyltransferase] S-succinyldihydrolipoyllysine. 2-Oxoglutarate + Thiamin diphosphate <=> 3-Carboxy-1-hydroxypropyl-ThPP + CO2 (R00621, EC 1.2.4.2). Catalysed by 2-oxoglutarate dehydrogenase E1 component: sucA (plu1430). Then: 3-Carboxy-1-hydroxypropyl-ThPP + Enzyme N6-(lipoyl)lysine <=> [Dihydrolipoyllysine-residue succinyltransferase] S-succinyldihydrolipoyllysine + Thiamin diphosphate (R03316, EC 1.2.4.2). Catalysed by 2-oxoglutarate dehydrogenase E1 component: sucA. Alternatively: 2-Oxoglutarate + Enzyme N6-(lipoyl)lysine <=> [Dihydrolipoyllysine-residue succinyltransferase] S-succinyldihydrolipoyllysine + CO2 (R01700, EC 1.2.4.2). Catalysed by 2-oxoglutarate dehydrogenase E1 component: sucA.
Step 5: [Dihydrolipoyllysine-residue succinyltransferase] S-succinyldihydrolipoyllysine => Succinyl-CoA + Enzyme N6-(dihydrolipoyl)lysine. Succinyl-CoA + Enzyme N6-(dihydrolipoyl)lysine <=> CoA + [Dihydrolipoyllysine-residue succinyltransferase] S-succinyldihydrolipoyllysine (R02570, EC 2.3.1.61). Catalysed by 2-oxoglutarate dehydrogenase E2 component (dihydrolipoamide succinyltransferase): sucB (plu1431).
Step 6: Enzyme N6-(dihydrolipoyl)lysine <=> Enzyme N6-(lipoyl)lysine. Enzyme N6-(dihydrolipoyl)lysine + NAD+ <=> Enzyme N6-(lipoyl)lysine + NADH + H+ (R07618, EC 1.8.1.4). Catalysed by dihydrolipoyl dehydrogenase: lpdA (plu3621).
Step 7: Succinyl-CoA <=> Succinate. ATP + Succinate + CoA <=> ADP + Orthophosphate + Succinyl-CoA (R00405, EC 6.2.1.5). Catalysed by succinyl-CoA synthetase alpha subunit: sucD (plu1433); succinyl-CoA synthetase beta subunit: sucC (plu1432).
Step 8: Succinate <=> Fumarate. Quinone + Succinate <=> Hydroquinone + Fumarate (R02164, EC 1.3.5.1). Catalysed by succinate dehydrogenase flavoprotein subunit: sdhA (plu1428); succinate dehydrogenase iron-sulfur subunit: sdhB (plu1429); succinate dehydrogenase cytochrome b subunit: sdhC (plu1426); succinate dehydrogenase membrane anchor subunit: sdhD (plu1427); succinate dehydrogenase flavoprotein subunit: frdA (plu4124); succinate dehydrogenase iron-sulfur subunit: frdB (plu4125); succinate dehydrogenase subunit C: frdC (plu4126); succinate dehydrogenase subunit D: frdD (plu4127).
Step 9: Fumarate <=> (S)-Malate. (S)-Malate <=> Fumarate + H2O (R01082, EC 4.2.1.2). Catalysed by fumarate hydratase, class II: fumC (plu2359).
Step 10: (S)-Malate <=> Oxaloacetate. (S)-Malate + NAD+ <=> Oxaloacetate + NADH + H+ (R00342, EC 1.1.1.37). Catalysed by malate dehydrogenase: mdh (plu4547).

[Valine/isoleucine biosynthesis, pyruvate => valine / 2-oxobutanoate => isoleucine (module M00019, complete in this genome)]
Step 1: Pyruvate <=> (S)-2-Acetolactate. (S)-2-Acetolactate + CO2 <=> 2 Pyruvate (R00226, EC 2.2.1.6). Catalysed by acetolactate synthase I/II/III large subunit: ilvI (plu3666), ilvG (plu4685); acetolactate synthase I/III small subunit: ilvH (plu3665); acetolactate synthase II small subunit: ilvM (plu4684).
Step 2: (S)-2-Acetolactate <=> 3-Hydroxy-3-methyl-2-oxobutanoic acid (R05071, EC 1.1.1.86). Catalysed by ketol-acid reductoisomerase: ilvC (plu4668).
